A KEGG organism pathway
Organism: Blattabacterium sp. (Blattella germanica) Bge (Prokaryotes > Bacteria > Bacteroidota > Blattabacterium)
The steps and any description are KEGG's general ones. This genome's genes are matched to them by orthology.

[Reactions]
Enzyme N6-(dihydrolipoyl)lysine => Enzyme N6-(lipoyl)lysine. Enzyme N6-(dihydrolipoyl)lysine + NAD+ <=> Enzyme N6-(lipoyl)lysine + NADH + H+ (R07618, EC 1.8.1.4). Catalysed by dihydrolipoyl dehydrogenase: lpdA (BLBBGE_147), lpdA (BLBBGE_214).
Acetyl-CoA => Malonyl-CoA. ATP + Acetyl-CoA + HCO3- <=> ADP + Orthophosphate + Malonyl-CoA (R00742, EC 6.4.1.2). Catalysed by acetyl-CoA carboxylase, biotin carboxylase subunit: accC (BLBBGE_517); acetyl-CoA carboxylase carboxyl transferase subunit alpha: accA (BLBBGE_154); acetyl-CoA carboxylase carboxyl transferase subunit beta: accD (BLBBGE_477); acetyl-CoA carboxylase biotin carboxyl carrier protein: accB (BLBBGE_516).
Succinate <=> Succinyl-CoA. ATP + Succinate + CoA <=> ADP + Orthophosphate + Succinyl-CoA (R00405, EC 6.2.1.5). Catalysed by succinyl-CoA synthetase alpha subunit: sucD (BLBBGE_039); succinyl-CoA synthetase beta subunit: sucC (BLBBGE_591).

Name of this pathway: Propanoate metabolism - Blattabacterium sp. (Blattella germanica) Bge
KEGG pathway bbl00640
Class: Metabolism > Carbohydrate metabolism
